One subsystem of AGORA2 Bifidobacterium breve DPC 6330, a genome-scale metabolic model of Bifidobacterium breve DPC 6330, version 2.01: 18 reactions and 2 genes.

1. Hydrolysis of L-alanyl-L-aspartate, EC 3.4.11.23
   L-alanyl-L-aspartate + H2O ⇌ L-alanine + L-aspartate  (cytosol)
   Genes: ISE_RS0110235 or ISE_RS0106375

2. Hydrolysis of L-alanyl-L-glutamine, EC 3.4.11.23
   L-alanyl-L-glutamine + H2O ⇌ L-alanine + L-glutamine  (cytosol)
   Genes: ISE_RS0110235 or ISE_RS0106375

3. Hydrolysis of L-alanyl-L-glutamate, EC 3.4.11.23
   L-alanyl-L-glutamate + H2O ⇌ L-alanine + L-glutamate  (cytosol)
   Genes: ISE_RS0110235 or ISE_RS0106375

4. Hydrolysis of L-alanylglycine, EC 3.4.11.23
   L-alanylglycine + H2O ⇌ L-alanine + Glycine  (cytosol)
   Genes: ISE_RS0110235 or ISE_RS0106375

5. Hydrolysis of L-alanyl-L-histidine, EC 3.4.11.23
   L-alanyl-L-histidine + H2O ⇌ L-alanine + L-histidine  (cytosol)
   Genes: ISE_RS0110235 or ISE_RS0106375

6. Hydrolysis of L-alanyl-L-leucine, EC 3.4.11.23
   L-alanyl-L-leucine + H2O ⇌ L-alanine + L-leucine  (cytosol)
   Genes: ISE_RS0110235 or ISE_RS0106375

7. Hydrolysis of L-alanyl-L-threonine, EC 3.4.11.23
   L-alanyl-L-threonine + H2O ⇌ L-alanine + L-threonine  (cytosol)
   Genes: ISE_RS0110235 or ISE_RS0106375

8. Hydrolysis of L-methionyl-L-alanine, EC 3.4.11.23
   H2O + L-methionyl-L-alanine ⇌ L-alanine + L-methionine  (cytosol)
   Genes: ISE_RS0110235 or ISE_RS0106375

9. Hydrolysis of Glycyl-L-methionine, EC 3.4.11.23
   Glycyl-L-methionine + H2O ⇌ Glycine + L-methionine  (cytosol)
   Genes: ISE_RS0110235 or ISE_RS0106375

10. Hydrolysis of Glycyl-L-asparagine, EC 3.4.11.23
   Glycyl-L-asparagine + H2O ⇌ L-asparagine + Glycine  (cytosol)
   Genes: ISE_RS0110235 or ISE_RS0106375

11. Hydrolysis of Glycyl-L-aspartate, EC 3.4.11.23
   Glycyl-L-aspartate + H2O ⇌ L-aspartate + Glycine  (cytosol)
   Genes: ISE_RS0110235 or ISE_RS0106375

12. Hydrolysis of Glycyl-L-glutamine, EC 3.4.11.23
   Glycyl-L-glutamine + H2O ⇌ L-glutamine + Glycine  (cytosol)
   Genes: ISE_RS0110235 or ISE_RS0106375

13. Hydrolysis of Glycyl-L-glutamate, EC 3.4.11.23
   Glycyl-L-glutamate + H2O ⇌ L-glutamate + Glycine  (cytosol)
   Genes: ISE_RS0110235 or ISE_RS0106375

14. Hydrolysis of Glycylleucine, EC 3.4.11.2
   Glycylleucine + H2O ⇌ Glycine + L-leucine  (cytosol)
   Genes: ISE_RS0110235 or ISE_RS0106375

15. Hydrolysis of Glycylphenylalanine, EC 3.4.11.2
   Glycylphenylalanine + H2O ⇌ Glycine + L-phenylalanine  (cytosol)
   Genes: ISE_RS0110235 or ISE_RS0106375

16. Hydrolysis of Prolylglycine, EC 3.4.13.18
   Glycylproline + H2O ⇌ Glycine + L-proline  (cytosol)
   Genes: ISE_RS0110235 or ISE_RS0106375

17. Hydrolysis of Glycyl-L-tyrosine, EC 3.4.11.23
   Glycyl-L-tyrosine + H2O ⇌ Glycine + L-tyrosine  (cytosol)
   Genes: ISE_RS0110235 or ISE_RS0106375

18. Gly-Cys aminopeptidase
   Gly-Cys + H2O → L-cysteine + Glycine  (cytosol)
   Genes: ISE_RS0110235 or ISE_RS0106375

Subsystem: Peptide metabolism